One subsystem of blankName (saracardoso/Metabolic_Models), a genome-scale metabolic model of Homo sapiens: 19 reactions and 33 genes.

reaction | equation | compartment | EC | gene rule | PMID
MAR07197 | [protein] + serine → [protein]-L-serine + H2O | cytosol | - | - | - Closed in the default model.
MAR07436 | [protein]-L-serine + UDP-N-acetyl-D-galactosamine → H+ + Tn-antigen + UDP | Golgi apparatus | 2.4.1.41 | GALNT16 or GALNTL5 or GALNT7 or GALNT18 or GALNT3 or GALNT12 or GALNT8 or GALNT15 or GALNT5 or GALNT6 or GALNT1 or GALNT2 or GALNT13 or GALNT14 or GALNT10 or GALNTL6 or GALNT11 or GALNT9 or GALNT17 or GALNT4 or POC1B-GALNT4 | -
MAR07174 | Tn-antigen + UDP-N-acetylglucosamine → core 3 + H+ + UDP | Golgi apparatus | 2.4.1.147 | B3GNT6 | -
MAR07175 | core 3 + UDP-N-acetylglucosamine → core 4 + H+ + UDP | Golgi apparatus | 2.4.1.148 | GCNT3 or B3GNT6 | -
MAR07180 | Tn-antigen + UDP-N-acetylglucosamine → G00031 + H+ + UDP | Golgi apparatus | 2.4.1.102 | GCNT3 or GCNT4 or GCNT1 | -
MAR07181 | G00031 + UDP-galactose → G00032 + H+ + UDP | Golgi apparatus | 2.4.1.- | B4GALT5 | -
MAR07183 | CMP-N-acetylneuraminate + Tn-antigen → CMP + H+ + sialyl-Tn antigen | Golgi apparatus | 2.4.99.3 | ST6GALNAC1 | -
MAR07438 | Tn-antigen + UDP-galactose → H+ + T-antigen + UDP | Golgi apparatus | 2.4.1.122 | C1GALT1 or C1GALT1C1 | -
MAR07171 | CMP-N-acetylneuraminate + T-antigen → CMP + H+ + sialyl-T antigen | Golgi apparatus | 2.4.99.4 | ST3GAL1 or ST3GAL4 or ST3GAL2 | -
MAR07172 | CMP-N-acetylneuraminate + sialyl-T antigen → CMP + disialyl-T antigen + H+ | Golgi apparatus | 2.4.99.3 | ST6GALNAC1 | -
MAR07440 | T-antigen + UDP-N-acetylglucosamine → core 2 + H+ + UDP | Golgi apparatus | 2.4.1.102 | GCNT3 or GCNT4 or GCNT1 | -
MAR08255 | core 2 + UDP-N-acetylglucosamine → glcnac-alpha-1,4-core 2 + H+ + UDP | Golgi apparatus | 2.4.1.- | A4GNT | - Closed in the default model.
MAR08254 | T-antigen + UDP-N-acetylglucosamine → glcnac-alpha-1,4-core 1 + H+ + UDP | Golgi apparatus | 2.4.1.- | A4GNT | - Closed in the default model.
MAR08256 | Tn-antigen + UDP-N-acetyl-D-galactosamine → core 5 + H+ + UDP | Golgi apparatus | - | - | - Closed in the default model.
MAR08257 | Tn-antigen + UDP-N-acetylglucosamine → core 6 + H+ + UDP | Golgi apparatus | - | GCNT1 | -
MAR08258 | core 6 + UDP-galactose → F1alpha + H+ + UDP | Golgi apparatus | - | - | -
MAR08260 | Tn-antigen + UDP-N-acetyl-D-galactosamine → core 7 + H+ + UDP | Golgi apparatus | - | - | - Closed in the default model.
MAR08261 | Tn-antigen + UDP-galactose → core 8 + H+ + UDP | Golgi apparatus | - | - | - Closed in the default model.
Galnac Transferase, Golgi Apparatus | UDP-N-acetyl-D-galactosamine + Protein-Linked Serine Or Threonine Residue (O-Glycosylation Site) → H+ + Tn-antigen + UDP | Golgi apparatus | 2.4.1.41 | GALNT7 or GALNT3 or GALNT12 or GALNT8 or GALNT15 or GALNT5 or GALNT6 or GALNT1 or GALNT2 or GALNT13 or GALNT14 or GALNT10 or GALNT11 or GALNT9 or GALNT4 | 10767557, 12417297, 12507512, 12634319, 15147861, 9765313

Genes: ST3GAL1, ST3GAL4, ST3GAL2, ST6GALNAC1, B3GNT6, GCNT3, GCNT4, GCNT1, B4GALT5, GALNT16, GALNTL5, GALNT7, GALNT18, GALNT3, GALNT12, GALNT8, GALNT15, GALNT5, GALNT6, GALNT1, GALNT2, GALNT13, GALNT14, GALNT10, GALNTL6, GALNT11, GALNT9, GALNT17, GALNT4, POC1B-GALNT4, C1GALT1, C1GALT1C1, A4GNT

Subsystem: O-glycan metabolism